KBase model GCF_000009905.1: Fatty acid biosynthesis
Organism: Symbiobacterium thermophilum IAM 14863
35 reactions and 21 genes.
The model file names no subsystems; reactions are grouped by the subsystem or pathway that their identifiers have in BiGG, VMH, KEGG or MetaCyc, so a group may be only a fragment of its pathway.

- NADPH + 2 H+ + But-2-enoyl-[acyl-carrier protein] -> NADP + Butyryl-ACP in the cytosol. Butyryl-[acyl-carrier protein]:malonyl-CoA C-acyltransferase(decarboxylating, oxoacyl- and enoyl-reducing and thioester-hydrolysing) (EC 1.3.1.10), encoded by STH_RS02980.
- Butyryl-ACP + Malonyl-acyl-carrierprotein- -> CO2 + 3-Oxohexanoyl-[acp] + ACP in the cytosol. butyryl-[acyl-carrier protein]:malonyl-[acyl-carrier-protein] C-acyltransferase (decarboxylating) (EC 2.3.1.179, 2.3.1.180, 2.3.1.41), encoded by STH_RS10970 and STH_RS04185 and STH_RS04920 and STH_RS07315.
- NADP + D-3-Hydroxyhexanoyl-[acp] <-> NADPH + 3-Oxohexanoyl-[acp] in the cytosol. (3R)-3-Hydroxyhexanoyl-[acyl-carrier-protein]:NADP+ oxidoreductase (EC 1.1.1.100, 2.3.1.85, 2.3.1.86), encoded by STH_RS09995 and STH_RS07330 and STH_RS16830 and STH_RS04175 and STH_RS04960.
- CoA + H+ + hexadecanoyl-acp <-> Palmitoyl-CoA + ACP in the cytosol. [Acyl-carrier-protein] acetyltransferase, encoded by STH_RS07325 and STH_RS06700.
- H+ + Malonyl-CoA + ACP <-> CoA + Malonyl-acyl-carrierprotein- in the cytosol. Malonyl-CoA:[acyl-carrier-protein] S-malonyltransferase (EC 2.3.1.39, 2.3.1.85, 2.3.1.86), encoded by STH_RS07325 and STH_RS06700.
- H+ + Hexanoyl-ACP + Malonyl-acyl-carrierprotein- -> CO2 + 3-oxooctanoyl-acp + ACP in the cytosol. hexanoyl-[acyl-carrier protein]:malonyl-[acyl-carrier-protein] C-acyltransferase (decarboxylating) (EC 2.3.1.179, 2.3.1.180, 2.3.1.41), encoded by STH_RS07315 and STH_RS04185 and STH_RS10970 and STH_RS04920.
- NADP + (R)-3-Hydroxyoctanoyl-[acyl-carrier protein] <-> NADPH + H+ + 3-oxooctanoyl-acp in the cytosol. (3R)-3-Hydroxyoctanoyl-[acyl-carrier-protein]:NADP+ oxidoreductase (EC 1.1.1.100, 2.3.1.85, 2.3.1.86), encoded by STH_RS09995 and STH_RS07330 and STH_RS16830 and STH_RS04175 and STH_RS04960.
- Acetyl-CoA + ACP <-> CoA + Acetyl-ACP in the cytosol. acetyl-CoA:[acyl-carrier-protein] S-acetyltransferase (EC 2.3.1.179, 2.3.1.180, 2.3.1.38), encoded by STH_RS10970 and STH_RS04185 and STH_RS04920 and STH_RS07315.
- Malonyl-acyl-carrierprotein- + Acetyl-ACP -> CO2 + Acetoacetyl-ACP + ACP in the cytosol. Acyl-[acyl-carrier-protein]:malonyl-[acyl-carrier-protein] C-acyltransferase (decarboxylating) (EC 2.3.1.179, 2.3.1.180, 2.3.1.41), encoded by STH_RS07315 and STH_RS04185 and STH_RS10970 and STH_RS04920.
- NADP + (R)-3-Hydroxybutanoyl-[acyl-carrier protein] <-> NADPH + Acetoacetyl-ACP in the cytosol. (3R)-3-Hydroxybutanoyl-[acyl-carrier protein]:NADP+ oxidoreductase (EC 1.1.1.100, 2.3.1.85, 2.3.1.86), encoded by STH_RS09995 and STH_RS07330 and STH_RS16830 and STH_RS04175 and STH_RS04960.
- Decanoyl-ACP + Malonyl-acyl-carrierprotein- -> CO2 + 3-oxododecanoyl-acp + ACP in the cytosol. Decanoyl-[acyl-carrier protein]:malonyl-[acyl-carrier-protein] C-acyltransferase (decarboxylating) (EC 2.3.1.179, 2.3.1.180, 2.3.1.41), encoded by STH_RS10970 and STH_RS04185 and STH_RS04920 and STH_RS07315.
- NADP + D-3-Hydroxydodecanoyl-[acp] <-> NADPH + 3-oxododecanoyl-acp in the cytosol. (3R)-3-Hydroxydodecanoyl-[acyl-carrier-protein]:NADP+ oxidoreductase (EC 1.1.1.100, 2.3.1.85, 2.3.1.86), encoded by STH_RS09995 and STH_RS07330 and STH_RS16830 and STH_RS04175 and STH_RS04960.
- Dodecanoyl-ACP + Malonyl-acyl-carrierprotein- -> CO2 + 3-oxotetradecanoyl-acp + ACP in the cytosol. dodecanoyl-[acyl-carrier-protein]:malonyl-[acyl-carrier-protein] C-acyltransferase (decarboxylating) (EC 2.3.1.179, 2.3.1.180, 2.3.1.41), encoded by STH_RS07315 and STH_RS04185 and STH_RS10970 and STH_RS04920.
- NADP + HMA <-> NADPH + 3-oxotetradecanoyl-acp in the cytosol. (3R)-3-Hydroxytetradecanoyl-[acyl-carrier-protein]:NADP+ oxidoreductase (EC 1.1.1.100, 2.3.1.85, 2.3.1.86), encoded by STH_RS09995 and STH_RS07330 and STH_RS16830 and STH_RS04175 and STH_RS04960.
- Myristoyl-ACP + Malonyl-acyl-carrierprotein- -> CO2 + 3-oxohexadecanoyl-acp + ACP in the cytosol. Tetradecanoyl-[acyl-carrier protein]:malonyl-[acyl-carrier-protein] C-acyltransferase (decarboxylating) (EC 2.3.1.179, 2.3.1.180, 2.3.1.41), encoded by STH_RS10970 and STH_RS04185 and STH_RS04920 and STH_RS07315.
- NADP + R-3-hydroxypalmitoyl-acyl-carrierprotein- <-> NADPH + 3-oxohexadecanoyl-acp in the cytosol. (3R)-3-Hydroxypalmitoyl-[acyl-carrier-protein]:NADP+ oxidoreductase (EC 1.1.1.100, 2.3.1.85, 2.3.1.86), encoded by STH_RS09995 and STH_RS07330 and STH_RS16830 and STH_RS04175 and STH_RS04960.
- Octanoyl-ACP + Malonyl-acyl-carrierprotein- -> CO2 + 3-oxodecanoyl-acp + ACP in the cytosol. Octanoyl-[acyl-carrier protein]:malonyl-[acyl-carrier-protein] C-acyltransferase (decarboxylating) (EC 2.3.1.179, 2.3.1.180, 2.3.1.41), encoded by STH_RS07315 and STH_RS04185 and STH_RS10970 and STH_RS04920.
- NADP + (R)-3-Hydroxydecanoyl-[acyl-carrier protein] <-> NADPH + H+ + 3-oxodecanoyl-acp in the cytosol. (3R)-3-Hydroxydecanoyl-[acyl-carrier-protein]:NADP+ oxidoreductase (EC 1.1.1.100, 2.3.1.85, 2.3.1.86), encoded by STH_RS09995 and STH_RS07330 and STH_RS16830 and STH_RS04175 and STH_RS04960.
- ATP + H2CO3 + Holo-[carboxylase] <-> ADP + Phosphate + H+ + Carboxybiotin-carboxyl-carrier protein in the cytosol. biotin-carboxyl-carrier-protein:carbon-dioxide ligase (ADP-forming) (EC 6.3.4.14), encoded by STH_RS06075 and STH_RS06065 and STH_RS07090.
- NADH + 2 H+ + (2E)-Dodecenoyl-[acp] -> NAD + Dodecanoyl-ACP in the cytosol. Dodecanoyl-[acyl-carrier protein]:malonyl-CoA C-acyltransferase(decarboxylating, oxoacyl- and enoyl-reducing) (EC 1.3.1.9, 2.3.1.86), encoded by STH_RS14560.
- NADPH + 2 H+ + (2E)-Tetradecenoyl-[acp] -> NADP + Myristoyl-ACP in the cytosol. Tetradecanoyl-[acyl-carrier protein]:malonyl-CoA C-acyltransferase(decarboxylating, oxoacyl- and enoyl-reducing and thioester-hydrolysing) (EC 1.3.1.10, 2.3.1.85), encoded by STH_RS02980.
- NADH + 2 H+ + (2E)-Decenoyl-[acp] -> NAD + Decanoyl-ACP in the cytosol. Decanoyl-[acyl-carrier protein]:malonyl-CoA C-acyltransferase(decarboxylating, oxoacyl- and enoyl-reducing) (EC 1.3.1.9, 2.3.1.86), encoded by STH_RS14560.
- NADPH + 2 H+ + (2E)-Decenoyl-[acp] -> NADP + Decanoyl-ACP in the cytosol. Decanoyl-[acyl-carrier protein]:malonyl-CoA C-acyltransferase(decarboxylating, oxoacyl- and enoyl-reducing and thioester-hydrolysing) (EC 1.3.1.10, 2.3.1.85), encoded by STH_RS02980.
- NADH + 2 H+ + But-2-enoyl-[acyl-carrier protein] -> NAD + Butyryl-ACP in the cytosol. Butyryl-[acyl-carrier protein]:malonyl-CoA C-acyltransferase(decarboxylating, oxoacyl- and enoyl-reducing) (EC 1.3.1.9, 2.3.1.86), encoded by STH_RS14560.
- NADH + H+ + (2E)-Octadecenoyl-[acp] <-> NAD + Stearoyl-[acyl-carrier protein] in the cytosol. rxn07579 (EC 1.3.1.-, 1.3.1.9), encoded by STH_RS14560.
- ATP + CoA + hexadecenoate -> PPi + AMP + Hexadecenoyl-CoA in the cytosol. fatty-acid--CoA ligase (hexadecenoate), peroxisomal, encoded by STH_RS04140 and STH_RS10965 and STH_RS14995 and STH_RS03605 and STH_RS03185.
- NADPH + H+ + (2E)-Hexenoyl-[acp] -> NADP + Hexanoyl-ACP in the cytosol. Hexanoyl-[acyl-carrier protein]:oxoacyl- and enoyl-reducing and thioester-hydrolysing) (EC 1.3.1.10, 1.3.1.39, 2.3.1.85), encoded by STH_RS02980.
- NADH + H+ + (2E)-Octenoyl-[acp] -> NAD + Octanoyl-ACP in the cytosol. Octanoyl-[acyl-carrier protein]:malonyl-CoA C-acyltransferase(decarboxylating, oxoacyl- and enoyl-reducing) (EC 1.3.1.9, 2.3.1.86), encoded by STH_RS14560.
- ATP + CoA + Palmitate -> PPi + AMP + H+ + Palmitoyl-CoA in the cytosol. Palmitate:CoA ligase (AMP-forming) (EC 6.2.1.3), encoded by STH_RS04140 and STH_RS10965 and STH_RS14995 and STH_RS03605 and STH_RS03185.
- NADPH + H+ + (2E)-Hexadecenoyl-[acp] -> NADP + hexadecanoyl-acp in the cytosol. Hexadecanoyl-[acyl-carrier protein:malonyl-CoA C-acyltransferase(decarboxylating, oxoacyl- and enoyl-reducing and thioester-hydrolysing) (EC 1.3.1.10, 2.3.1.85), encoded by STH_RS02980.
- NADPH + 2 H+ + (2E)-Dodecenoyl-[acp] -> NADP + Dodecanoyl-ACP in the cytosol. Dodecanoyl-[acyl-carrier protein]: malonyl-CoA C-acyltransferase(decarboxylating, oxoacyl- and enoyl-reducing and thioester-hydrolysing) (EC 1.3.1.10, 1.3.1.39, 2.3.1.85), encoded by STH_RS02980.
- NADH + H+ + (2E)-Hexadecenoyl-[acp] -> NAD + hexadecanoyl-acp in the cytosol. Hexadecanoyl-[acyl-carrier protein]:malonyl-CoA C-acyltransferase(decarboxylating, oxoacyl- and enoyl-reducing) (EC 1.3.1.9, 2.3.1.86), encoded by STH_RS14560.
- NADH + 2 H+ + (2E)-Tetradecenoyl-[acp] -> NAD + Myristoyl-ACP in the cytosol. Tetradecanoyl-[acyl-carrier protein]:malonyl-CoA C-acyltransferase(decarboxylating, oxoacyl- and enoyl-reducing) (EC 1.3.1.9, 2.3.1.86), encoded by STH_RS14560.
- NADPH + H+ + (2E)-Octenoyl-[acp] -> NADP + Octanoyl-ACP in the cytosol. Octanoyl-[acyl-carrier protein]:malonyl-CoA C-acyltransferase(decarboxylating, oxoacyl- and enoyl-reducing and thioester-hydrolysing) (EC 1.3.1.10, 1.3.1.39, 2.3.1.85), encoded by STH_RS02980.
- NADH + H+ + (2E)-Hexenoyl-[acp] -> NAD + Hexanoyl-ACP in the cytosol. Hexanoyl-[acyl-carrier protein]:malonyl-CoA C-acyltransferase(decarboxylating, oxoacyl- and enoyl-reducing) (EC 1.3.1.9, 2.3.1.86), encoded by STH_RS14560.

Genes: STH_RS02980, STH_RS10970, STH_RS04185, STH_RS04920, STH_RS07315, STH_RS06075, STH_RS06065, STH_RS07090, STH_RS14560, STH_RS07325, STH_RS06700, STH_RS09995, STH_RS07330, STH_RS16830, STH_RS04175, STH_RS04960, STH_RS04140, STH_RS10965, STH_RS14995, STH_RS03605, STH_RS03185